One subsystem of GCF_902374605.1 (pascalaldo/bigg_models_data), a genome-scale metabolic model of an organism or community that the file does not name: 13 reactions.
The model file names no subsystems; reactions are grouped by the subsystem or pathway that their identifiers have in BiGG, VMH, KEGG or MetaCyc, so a group may be only a fragment of its pathway.

1. Co transport via diffusion (extracellular to periplasm)
   Carbon monoxide [extracellular space] <=> Carbon monoxide [periplasm]
   Genes: none (spontaneous)

Boundary reactions, extracellular space, both ways: (2R,4S)-2-methyl-2,3,3,4-tetrahydroxytetrahydrofuran; Beta alanylL alanine; Beta alanyl beta alanine; Beta alanylL glycine; Beta alanylL leucine; Beta Alaninamide; L-Carnosine; Guanine.

Boundary reactions, periplasm, both ways: Flavin adenine dinucleotide oxidized; FMN C17H19N4O9P; 3 Hydroxy 4Z decenic acid; 3 Hydroxydodecanoic acid.

Subsystem: Transport, Outer Membrane